Pathway: Biosynthesis of secondary metabolites - Serpula lacrymans (part 2 of 3)
KEGG pathway sla01110
Organism: Serpula lacrymans (Eukaryotes > Fungi > Basidiomycetes > Agaricomycetes)
The steps and any description are KEGG's general ones. This genome's genes are matched to them by orthology.
Only part of this genome's gene assignments is listed here.

Further reactions:
Delta7-Avenasterol <=> 5-Dehydroavenasterol. Delta7-Avenasterol + 2 Ferrocytochrome b5 + Oxygen + 2 H+ <=> 5-Dehydroavenasterol + 2 Ferricytochrome b5 + 2 H2O (R07486, EC 1.14.19.20). Catalysed by Delta7-sterol 5-desaturase: SERLADRAFT_348962.
OPC8-CoA <=> trans-2-Enoyl-OPC8-CoA. OPC8-CoA + FAD <=> trans-2-Enoyl-OPC8-CoA + FADH2 (R07888, EC 1.3.3.6). Catalysed by acyl-CoA oxidase: SERLADRAFT_477680.
3-Oxo-OPC8-CoA <=> OPC6-CoA. OPC6-CoA + Acetyl-CoA <=> CoA + 3-Oxo-OPC8-CoA (R07891, EC 2.3.1.16). Catalysed by acetyl-CoA acyltransferase 1: SERLADRAFT_464779, SERLADRAFT_472084, SERLADRAFT_477203.
OPC6-CoA <=> trans-2-Enoyl-OPC6-CoA. OPC6-CoA + FAD <=> trans-2-Enoyl-OPC6-CoA + FADH2 (R07892, EC 1.3.3.6). Catalysed by acyl-CoA oxidase: SERLADRAFT_477680.
3-Oxo-OPC6-CoA <=> OPC4-CoA. OPC4-CoA + Acetyl-CoA <=> CoA + 3-Oxo-OPC6-CoA (R07895, EC 2.3.1.16). Catalysed by acetyl-CoA acyltransferase 1: SERLADRAFT_464779, SERLADRAFT_472084, SERLADRAFT_477203.
OPC4-CoA <=> trans-2-Enoyl-OPC4-CoA. OPC4-CoA + FAD <=> trans-2-Enoyl-OPC4-CoA + FADH2 (R07896, EC 1.3.3.6). Catalysed by acyl-CoA oxidase: SERLADRAFT_477680.
3-Oxo-OPC4-CoA <=> (+)-7-Isojasmonic acid CoA. (+)-7-Isojasmonic acid CoA + Acetyl-CoA <=> CoA + 3-Oxo-OPC4-CoA (R07899, EC 2.3.1.16). Catalysed by acetyl-CoA acyltransferase 1: SERLADRAFT_464779, SERLADRAFT_472084, SERLADRAFT_477203.
L-Phenylalanine <=> trans-Cinnamate. L-Phenylalanine <=> trans-Cinnamate + Ammonia (R00697, EC 4.3.1.24). Catalysed by phenylalanine ammonia-lyase: pal1 (SERLADRAFT_416426), SERLADRAFT_418655, SERLADRAFT_447477.
4-Coumarate <=> p-Coumaroyl-CoA. ATP + 4-Coumarate + CoA <=> AMP + Diphosphate + p-Coumaroyl-CoA (R01616, EC 6.2.1.12). Catalysed by 4-coumarate--CoA ligase: SERLADRAFT_416040, SERLADRAFT_449982.
L-Glutamate <=> L-Glutamyl-tRNA(Glu). tRNA(Glu) + L-Glutamate + ATP <=> L-Glutamyl-tRNA(Glu) + Diphosphate + AMP (R05578, EC 6.1.1.17). Catalysed by glutamyl-tRNA synthetase: SERLADRAFT_452244, SERLADRAFT_453600.
GTP <=> 2,5-Diamino-6-(5-phospho-D-ribosylamino)pyrimidin-4(3H)-one. GTP + 4 H2O <=> Formate + 2,5-Diamino-6-(5-phospho-D-ribosylamino)pyrimidin-4(3H)-one + 2 Orthophosphate (R00425, EC 3.5.4.25). Catalysed by GTP cyclohydrolase II: SERLADRAFT_383000.
5-Amino-6-(1-D-ribitylamino)uracil + L-3,4-Dihydroxybutan-2-one 4-phosphate <=> 6,7-Dimethyl-8-(D-ribityl)lumazine. 5-Amino-6-(1-D-ribitylamino)uracil + L-3,4-Dihydroxybutan-2-one 4-phosphate <=> 6,7-Dimethyl-8-(D-ribityl)lumazine + 2 H2O + Orthophosphate (R04457, EC 2.5.1.78). Catalysed by 6,7-dimethyl-8-ribityllumazine synthase: SERLADRAFT_476405.
6,7-Dimethyl-8-(D-ribityl)lumazine <=> Riboflavin. 2 6,7-Dimethyl-8-(D-ribityl)lumazine <=> Riboflavin + 5-Amino-6-(1-D-ribitylamino)uracil (R00066, EC 2.5.1.9). Catalysed by riboflavin synthase: SERLADRAFT_458059.
Riboflavin <=> FMN. ATP + Riboflavin <=> ADP + FMN (R00549, EC 2.7.1.26). Catalysed by riboflavin kinase: SERLADRAFT_460498.
FMN <=> FAD. ATP + FMN <=> Diphosphate + FAD (R00161, EC 2.7.7.2). Catalysed by FAD synthetase: SERLADRAFT_463970.
4-Hydroxybenzoate + all-trans-Polyprenyl diphosphate <=> 4-Hydroxy-3-polyprenylbenzoate. all-trans-Polyprenyl diphosphate + 4-Hydroxybenzoate <=> 4-Hydroxy-3-polyprenylbenzoate + Diphosphate (R05000, EC 2.5.1.39). Catalysed by 4-hydroxybenzoate polyprenyltransferase: SERLADRAFT_347123, SERLADRAFT_479380, SERLADRAFT_481081.
2-Methoxy-6-all-trans-polyprenyl-1,4-benzoquinol <=> 5-Methoxy-2-methyl-3-(all-trans-polyprenyl)benzene-1,4-diol. S-Adenosyl-L-methionine + 2-Methoxy-6-all-trans-polyprenyl-1,4-benzoquinol <=> S-Adenosyl-L-homocysteine + 5-Methoxy-2-methyl-3-(all-trans-polyprenyl)benzene-1,4-diol (R09737, EC 2.1.1.201). Catalysed by 2-methoxy-6-polyprenyl-1,4-benzoquinol methylase: SERLADRAFT_450278.
5-Methoxy-2-methyl-3-(all-trans-polyprenyl)benzene-1,4-diol <=> 3-Demethylubiquinol. 5-Methoxy-2-methyl-3-(all-trans-polyprenyl)benzene-1,4-diol + Reduced acceptor + Oxygen <=> 3-Demethylubiquinol + Acceptor + H2O (R12067, EC 1.14.99.60). Catalysed by 3-demethoxyubiquinol 3-hydroxylase: SERLADRAFT_474608.
D-Fructose 6-phosphate <=> D-Mannose 6-phosphate. D-Mannose 6-phosphate <=> D-Fructose 6-phosphate (R00772, EC 5.3.1.8). Catalysed by mannose-6-phosphate isomerase: SERLADRAFT_358618, SERLADRAFT_460072.
D-Mannose 6-phosphate <=> D-Mannose 1-phosphate (R01818, EC 5.4.2.8). Catalysed by phosphomannomutase: SERLADRAFT_472526.
D-Mannose 1-phosphate <=> GDP-mannose. GTP + D-Mannose 1-phosphate <=> Diphosphate + GDP-mannose (R00885, EC 2.7.7.13). Catalysed by mannose-1-phosphate guanylyltransferase: SERLADRAFT_464914.
L-Methionine <=> S-Adenosyl-L-methionine. Orthophosphate + Diphosphate + S-Adenosyl-L-methionine <=> ATP + L-Methionine + H2O (R00177, EC 2.5.1.6). Catalysed by S-adenosylmethionine synthetase: SERLADRAFT_365722, SERLADRAFT_475727.
L-Tryptophan <=> Tryptamine. L-Tryptophan <=> Tryptamine + CO2 (R00685, EC 4.1.1.105, 4.1.1.28). Catalysed by aromatic-L-amino-acid/L-tryptophan decarboxylase: SERLADRAFT_463614.
Amylose <=> Starch (R02110, EC 2.4.1.18). Catalysed by 1,4-alpha-glucan branching enzyme: SERLADRAFT_446908.
Torulene <=> 4'-Apo-beta,psi-caroten-4'-al. Torulene + Oxygen <=> 4'-Apo-beta,psi-caroten-4'-al + 3-Methyl-2-butenal (R09782, EC 1.13.11.59). Catalysed by torulene dioxygenase: SERLADRAFT_454411.
O-Acetyl-L-serine + Hydrogen sulfide <=> L-Cysteine. O-Acetyl-L-serine + Hydrogen sulfide <=> L-Cysteine + Acetate (R00897, EC 2.5.1.47). Catalysed by cysteine synthase: SERLADRAFT_361323, SERLADRAFT_408144, SERLADRAFT_466097; O-acetylhomoserine/O-acetylserine sulfhydrylase: SERLADRAFT_450705.
L-Histidine => Hercynine. L-Histidine + 3 S-Adenosyl-L-methionine + H+ <=> Hercynine + 3 S-Adenosyl-L-homocysteine (R01169, EC 2.1.1.44). Catalysed by L-histidine Nalpha-methyltransferase / hercynylcysteine S-oxide synthase: SERLADRAFT_470869.
N5-Acetyl-N5-hydroxy-L-ornithine => Ferricrocin. 3 N5-Acetyl-N5-hydroxy-L-ornithine + 2 Glycine + L-Serine <=> Ferricrocin (R13750). Catalysed by ferricrocin synthase: nps4 (SERLADRAFT_454204).
trans,trans-Farnesyl diphosphate <=> ditrans,polycis-Polyprenyl diphosphate. trans,trans-Farnesyl diphosphate + n Isopentenyl diphosphate <=> ditrans,polycis-Polyprenyl diphosphate + n Diphosphate (R05556, EC 2.5.1.87). Catalysed by ditrans,polycis-polyprenyl diphosphate synthase: SERLADRAFT_470763; dehydrodolichyl diphosphate syntase complex subunit NUS1: SERLADRAFT_454882.
trans,trans-Farnesyl diphosphate <=> all-trans-Hexaprenyl diphosphate. trans,trans-Farnesyl diphosphate + 3 Isopentenyl diphosphate <=> all-trans-Hexaprenyl diphosphate + 3 Diphosphate (R09245, EC 2.5.1.83). Catalysed by hexaprenyl diphosphate synthase: SERLADRAFT_444711.
trans,trans-Farnesyl diphosphate <=> S-Farnesyl protein. trans,trans-Farnesyl diphosphate + Protein-cysteine <=> S-Farnesyl protein + Diphosphate (R09844, EC 2.5.1.58). Catalysed by protein farnesyltransferase subunit beta: SERLADRAFT_450894; protein farnesyltransferase/geranylgeranyltransferase type-1 subunit alpha: SERLADRAFT_433805.
S-Farnesyl protein <=> Protein C-terminal S-farnesyl-L-cysteine. S-Farnesyl protein + H2O <=> Protein C-terminal S-farnesyl-L-cysteine + Peptide (R09845, EC 3.4.24.84). Catalysed by STE24 endopeptidase: SERLADRAFT_472109; intramembrane prenyl-peptidase: SERLADRAFT_469174.
Protein C-terminal S-farnesyl-L-cysteine <=> Protein C-terminal S-farnesyl-L-cysteine methyl ester. S-Adenosyl-L-methionine + Protein C-terminal S-farnesyl-L-cysteine <=> S-Adenosyl-L-homocysteine + Protein C-terminal S-farnesyl-L-cysteine methyl ester (R04496, EC 2.1.1.100). Catalysed by protein-S-isoprenylcysteine O-methyltransferase: SERLADRAFT_414065.
Farnesylcysteine <=> 2-trans,6-trans-Farnesal. Farnesylcysteine + Oxygen + H2O <=> 2-trans,6-trans-Farnesal + L-Cysteine + Hydrogen peroxide (R09562, EC 1.8.3.5, 1.8.3.6). Catalysed by prenylcysteine oxidase / farnesylcysteine lyase: SERLADRAFT_445942.
Lanosterol <=> 4,4-Dimethyl-5alpha-cholesta-8,14,24-trien-3beta-ol. Lanosterol + 6 Reduced ferredoxin + 6 H+ + 3 Oxygen <=> 4,4-Dimethyl-5alpha-cholesta-8,14,24-trien-3beta-ol + Formate + 6 Oxidized ferredoxin + 4 H2O (R12323, EC 1.14.15.36). Catalysed by sterol 14alpha-demethylase: SERLADRAFT_449218.
Acetyl-CoA + Oxaloacetate <=> Citrate. ATP + Citrate + CoA <=> ADP + Orthophosphate + Acetyl-CoA + Oxaloacetate (R00352, EC 2.3.3.8). Catalysed by ATP citrate (pro-S)-lyase: SERLADRAFT_444927.
Acetyl-CoA <=> Malonyl-CoA. ATP + Acetyl-CoA + HCO3- <=> ADP + Orthophosphate + Malonyl-CoA (R00742, EC 6.4.1.2). Catalysed by acetyl-CoA carboxylase / biotin carboxylase 1: SERLADRAFT_452608.
Acetaldehyde <=> Acetate. Acetaldehyde + NAD+ + H2O <=> Acetate + NADH + H+ (R00710, EC 1.2.1.3). Catalysed by aldehyde dehydrogenase (NAD+): SERLADRAFT_362195, SERLADRAFT_411430, SERLADRAFT_458233, SERLADRAFT_471246, SERLADRAFT_471507, SERLADRAFT_478478; aldehyde dehydrogenase family 7 member A1: SERLADRAFT_464165.
Acetate <=> Acetyl-CoA. ATP + Acetate + CoA <=> AMP + Diphosphate + Acetyl-CoA (R00235, EC 6.2.1.1). Catalysed by acetyl-CoA synthetase: SERLADRAFT_364214.
Propanoyl-CoA + Acetyl-CoA <=> 2-Methylacetoacetyl-CoA. Propanoyl-CoA + Acetyl-CoA <=> CoA + 2-Methylacetoacetyl-CoA (R00927, EC 2.3.1.16). Catalysed by acetyl-CoA acyltransferase 1: SERLADRAFT_464779, SERLADRAFT_472084, SERLADRAFT_477203.
cis-beta-D-Glucosyl-2-hydroxycinnamate <=> cis-2-Hydroxycinnamate. cis-beta-D-Glucosyl-2-hydroxycinnamate + H2O <=> cis-2-Hydroxycinnamate + D-Glucose (R04998, EC 3.2.1.21). Catalysed by beta-glucosidase: SERLADRAFT_454087; beta-glucosidase: SERLADRAFT_359881, SERLADRAFT_362919, SERLADRAFT_431585, SERLADRAFT_446869, SERLADRAFT_451868, SERLADRAFT_452594.
trans-Cinnamate <=> Cinnamoyl-CoA. ATP + trans-Cinnamate + CoA <=> AMP + Diphosphate + Cinnamoyl-CoA (R02255, EC 6.2.1.12). Catalysed by 4-coumarate--CoA ligase: SERLADRAFT_416040, SERLADRAFT_449982.
Malonyl-CoA <=> Dodecanoyl-[acyl-carrier protein]. Malonyl-CoA + Acetyl-CoA <=> Dodecanoyl-[acyl-carrier protein] (R11671). Catalysed by 3-oxoacyl-[acyl-carrier protein] reductase: SERLADRAFT_479162.
4-Hydroxybenzoate + all-trans-Nonaprenyl diphosphate <=> 3-Nonaprenyl-4-hydroxybenzoate. all-trans-Nonaprenyl diphosphate + 4-Hydroxybenzoate <=> Diphosphate + 3-Nonaprenyl-4-hydroxybenzoate (R07273, EC 2.5.1.39). Catalysed by 4-hydroxybenzoate polyprenyltransferase: SERLADRAFT_347123, SERLADRAFT_479380, SERLADRAFT_481081.
L-Aspartate <=> Oxaloacetate. L-Aspartate + 2-Oxoglutarate <=> Oxaloacetate + L-Glutamate (R00355, EC 2.6.1.1). Catalysed by aspartate aminotransferase, cytoplasmic: SERLADRAFT_475342; aspartate aminotransferase, mitochondrial: SERLADRAFT_449644.
Oxaloacetate <=> Phosphoenolpyruvate. ATP + Oxaloacetate <=> ADP + Phosphoenolpyruvate + CO2 (R00341, EC 4.1.1.49). Catalysed by phosphoenolpyruvate carboxykinase (ATP): SERLADRAFT_355562.
Pyruvate <=> Phosphoenolpyruvate. ATP + Pyruvate <=> ADP + Phosphoenolpyruvate (R00200, EC 2.7.1.40). Catalysed by pyruvate kinase: SERLADRAFT_364683.
Pyruvate <=> Acetyl-CoA. Pyruvate + CoA + NAD+ <=> Acetyl-CoA + CO2 + NADH + H+ (R00209, EC 1.2.1.104). Catalysed by pyruvate dehydrogenase E1 component subunit alpha: SERLADRAFT_399193; pyruvate dehydrogenase E1 component subunit beta: SERLADRAFT_346808; dihydrolipoyl dehydrogenase: SERLADRAFT_478491; pyruvate dehydrogenase E2 component (dihydrolipoyllysine-residue acetyltransferase): SERLADRAFT_458765.
Caffeate <=> Caffeoyl-CoA. ATP + Caffeate + CoA <=> AMP + Diphosphate + Caffeoyl-CoA (R01943, EC 6.2.1.12). Catalysed by 4-coumarate--CoA ligase: SERLADRAFT_416040, SERLADRAFT_449982.
Ferulate <=> Feruloyl-CoA. ATP + Ferulate + CoA <=> AMP + Diphosphate + Feruloyl-CoA (R02194, EC 6.2.1.12). Catalysed by 4-coumarate--CoA ligase: SERLADRAFT_416040, SERLADRAFT_449982.
Sinapate <=> Sinapoyl-CoA. ATP + Sinapate + CoA <=> AMP + Diphosphate + Sinapoyl-CoA (R02221, EC 6.2.1.12). Catalysed by 4-coumarate--CoA ligase: SERLADRAFT_416040, SERLADRAFT_449982.
5-Hydroxyferulic acid <=> 5-Hydroxyferuloyl-CoA. 5-Hydroxyferulic acid + CoA + ATP <=> 5-Hydroxyferuloyl-CoA + AMP + Diphosphate (R06583, EC 6.2.1.12). Catalysed by 4-coumarate--CoA ligase: SERLADRAFT_416040, SERLADRAFT_449982.
3,4-Dihydroxy-L-phenylalanine <=> Dopamine. 3,4-Dihydroxy-L-phenylalanine <=> Dopamine + CO2 (R02080, EC 4.1.1.28). Catalysed by aromatic-L-amino-acid/L-tryptophan decarboxylase: SERLADRAFT_463614.
Dopamine <=> 3,4-Dihydroxyphenylacetaldehyde. Dopamine + H2O + Oxygen <=> 3,4-Dihydroxyphenylacetaldehyde + Ammonia + Hydrogen peroxide (R04300, EC 1.4.3.21). Catalysed by primary-amine oxidase: SERLADRAFT_367597, SERLADRAFT_418714.
L-Tyrosine <=> 3,4-Dihydroxy-L-phenylalanine. L-Tyrosine + Oxygen <=> 3,4-Dihydroxy-L-phenylalanine + H2O (R00731, EC 1.14.18.1). Catalysed by tyrosinase: SERLADRAFT_417600, SERLADRAFT_435855, SERLADRAFT_462697.
L-Tyrosine <=> 3-(4-Hydroxyphenyl)pyruvate. L-Tyrosine + 2-Oxoglutarate <=> 3-(4-Hydroxyphenyl)pyruvate + L-Glutamate (R00734, EC 2.6.1.1, 2.6.1.5, 2.6.1.57, 2.6.1.9). Catalysed by histidinol-phosphate aminotransferase: SERLADRAFT_456679; aromatic amino acid aminotransferase I / 2-aminoadipate transaminase: amt1, SERLADRAFT_414134, SERLADRAFT_475830; aspartate aminotransferase, cytoplasmic: SERLADRAFT_475342; aspartate aminotransferase, mitochondrial: SERLADRAFT_449644.
L-Tyrosine <=> Tyramine. L-Tyrosine <=> Tyramine + CO2 (R00736, EC 4.1.1.28). Catalysed by aromatic-L-amino-acid/L-tryptophan decarboxylase: SERLADRAFT_463614.
Tyramine <=> Dopamine. Tyramine + Oxygen + NADH + H+ <=> Dopamine + NAD+ + H2O (R02383, EC 1.14.18.1). Catalysed by tyrosinase: SERLADRAFT_417600, SERLADRAFT_435855, SERLADRAFT_462697.
Geranylgeranyl diphosphate <=> all-trans-Hexaprenyl diphosphate. Geranylgeranyl diphosphate + 2 Isopentenyl diphosphate <=> all-trans-Hexaprenyl diphosphate + 2 Diphosphate (R09246, EC 2.5.1.82). Catalysed by hexaprenyl diphosphate synthase: SERLADRAFT_444711.
Dimethylallyl diphosphate <=> tRNA containing 6-isopentenyladenosine. Dimethylallyl diphosphate + tRNA adenine <=> Diphosphate + tRNA containing 6-isopentenyladenosine (R01122, EC 2.5.1.75). Catalysed by tRNA dimethylallyltransferase: SERLADRAFT_372303.
Menaquinone <=> Menaquinol. Menaquinone + H+ + NADH <=> Menaquinol + NAD+ (R02964, EC 1.6.5.2). Catalysed by NAD(P)H dehydrogenase (quinone): SERLADRAFT_491410, SERLADRAFT_491411.
Phylloquinol <=> Phylloquinone. Phylloquinone + NADH + H+ <=> Phylloquinol + NAD+ (R03816, EC 1.6.5.2). Catalysed by NAD(P)H dehydrogenase (quinone): SERLADRAFT_491410, SERLADRAFT_491411.
L-Glutamate <=> 2-Oxoglutarate. 2 L-Glutamate + NAD+ <=> L-Glutamine + 2-Oxoglutarate + NADH + H+ (R00093, EC 1.4.1.14). Catalysed by glutamate synthase (NADH): NADH-GOGAT (SERLADRAFT_357441).
2-Oxoglutarate <=> (R)-2-Hydroxybutane-1,2,4-tricarboxylate. Acetyl-CoA + H2O + 2-Oxoglutarate <=> (R)-2-Hydroxybutane-1,2,4-tricarboxylate + CoA (R00271, EC 2.3.3.14). Catalysed by homocitrate synthase: SERLADRAFT_468311.
(R)-2-Hydroxybutane-1,2,4-tricarboxylate <=> (Z)-But-1-ene-1,2,4-tricarboxylate. (R)-2-Hydroxybutane-1,2,4-tricarboxylate <=> (Z)-But-1-ene-1,2,4-tricarboxylate + H2O (R03444, EC 4.2.1.-). Catalysed by homoaconitase: SERLADRAFT_357088.
2-Oxoglutarate <=> Succinyl-CoA. 2-Oxoglutarate + CoA + NAD+ <=> Succinyl-CoA + CO2 + NADH + H+ (R08549, EC 1.2.1.105). Catalysed by 2-oxoglutarate dehydrogenase E1 component: SERLADRAFT_408978; dihydrolipoyl dehydrogenase: SERLADRAFT_478491; 2-oxoglutarate dehydrogenase E2 component (dihydrolipoamide succinyltransferase): SERLADRAFT_458150.
L-Glutamate <=> L-Glutamyl 5-phosphate. ATP + L-Glutamate <=> ADP + L-Glutamyl 5-phosphate (R00239, EC 2.7.2.11). Catalysed by glutamate 5-kinase: SERLADRAFT_451913.
L-Glutamate <=> N-Acetyl-L-glutamate. Acetyl-CoA + L-Glutamate <=> CoA + N-Acetyl-L-glutamate (R00259, EC 2.3.1.1). Catalysed by amino-acid N-acetyltransferase: SERLADRAFT_455269; glutamate N-acetyltransferase / amino-acid N-acetyltransferase: SERLADRAFT_373530.
Uroporphyrinogen I <=> Coproporphyrinogen I. Uroporphyrinogen I <=> Coproporphyrinogen I + 4 CO2 (R04972, EC 4.1.1.37). Catalysed by uroporphyrinogen decarboxylase: SERLADRAFT_360097.
Coproporphyrinogen III <=> Coproporphyrin III. Coproporphyrinogen III + 3 Oxygen <=> Coproporphyrin III + 3 Hydrogen peroxide (R04178, EC 1.3.3.15). Catalysed by protoporphyrinogen/coproporphyrinogen III oxidase: SERLADRAFT_445600.
Heme <=> Heme O. Heme + H2O + trans,trans-Farnesyl diphosphate <=> Heme O + Diphosphate (R07411, EC 2.5.1.141). Catalysed by heme o synthase: SERLADRAFT_361588.
Heme O <=> Heme A. Heme O + H2O + 2 Acceptor <=> Heme A + 2 Reduced acceptor (R07412, EC 1.17.99.9). Catalysed by heme a synthase: SERLADRAFT_460287.
Heme <=> Biliverdin. Heme + 6 Reduced ferredoxin + 3 Oxygen + 6 H+ <=> Biliverdin + Fe2+ + CO + 6 Oxidized ferredoxin + 3 H2O (R11579, EC 1.14.15.20). Catalysed by heme oxygenase (biliverdin-producing, ferredoxin): SERLADRAFT_392969.
3-Phospho-D-glycerate <=> 3-Phospho-D-glyceroyl phosphate. ATP + 3-Phospho-D-glycerate <=> ADP + 3-Phospho-D-glyceroyl phosphate (R01512, EC 2.7.2.3). Catalysed by phosphoglycerate kinase: SERLADRAFT_474052.
3-Phospho-D-glycerate <=> 3-Phosphonooxypyruvate. 3-Phospho-D-glycerate + NAD+ <=> 3-Phosphonooxypyruvate + NADH + H+ (R01513, EC 1.1.1.95). Catalysed by D-3-phosphoglycerate dehydrogenase / 2-oxoglutarate reductase: SERLADRAFT_434474.
L-Serine <=> Pyruvate. L-Serine <=> Pyruvate + Ammonia (R00220, EC 4.3.1.17, 4.3.1.19). Catalysed by threonine dehydratase: SERLADRAFT_448285; L-serine/L-threonine ammonia-lyase: SERLADRAFT_433748, SERLADRAFT_458063.
O-Phospho-L-serine <=> 3-Phosphonooxypyruvate. O-Phospho-L-serine + 2-Oxoglutarate <=> 3-Phosphonooxypyruvate + L-Glutamate (R04173, EC 2.6.1.52). Catalysed by phosphoserine aminotransferase: SERLADRAFT_475287.
L-Serine <=> L-Cysteine. L-Serine + Hydrogen sulfide <=> L-Cysteine + H2O (R00891, EC 4.2.1.22). Catalysed by cystathionine beta-synthase: SERLADRAFT_371828.
L-Serine <=> L-Cystathionine. L-Serine + L-Homocysteine <=> L-Cystathionine + H2O (R01290, EC 4.2.1.22). Catalysed by cystathionine beta-synthase: SERLADRAFT_371828.
L-Cystathionine <=> L-Cysteine. L-Cystathionine + H2O <=> L-Cysteine + Ammonia + 2-Oxobutanoate (R01001, EC 4.4.1.1). Catalysed by cystathionine gamma-lyase: SERLADRAFT_456245.
2-Oxo-5-methylthiopentanoic acid <=> Homomethionine. 2-Oxo-5-methylthiopentanoic acid + L-Amino acid <=> Homomethionine + 2-Oxo acid (R08622, EC 2.6.1.-). Catalysed by branched-chain amino acid aminotransferase: SERLADRAFT_402126, SERLADRAFT_458100.
L-Homocysteine <=> L-Methionine. 5-Methyltetrahydropteroyltri-L-glutamate + L-Homocysteine <=> Tetrahydropteroyltri-L-glutamate + L-Methionine (R04405, EC 2.1.1.14). Catalysed by 5-methyltetrahydropteroyltriglutamate--homocysteine methyltransferase: SERLADRAFT_447021.
L-Homocysteine <=> L-Methionine. S-Methyl-L-methionine + L-Homocysteine <=> 2 L-Methionine (R11063, EC 2.1.1.10). Catalysed by homocysteine S-methyltransferase: SERLADRAFT_466856.
2-Phospho-D-glycerate <=> Phosphoenolpyruvate. 2-Phospho-D-glycerate <=> Phosphoenolpyruvate + H2O (R00658, EC 4.2.1.11). Catalysed by enolase 1/2/3: eno2 (SERLADRAFT_480063).
2-Phospho-D-glycerate <=> 3-Phospho-D-glycerate (R01518, EC 5.4.2.12). Catalysed by 2,3-bisphosphoglycerate-independent phosphoglycerate mutase: SERLADRAFT_374653.
Ammonia <=> L-Glutamine. L-Glutamine + H2O <=> L-Glutamate + Ammonia (R00256, EC 6.3.5.5). Catalysed by carbamoyl-phosphate synthase large subunit: SERLADRAFT_447478; carbamoyl-phosphate synthase small subunit: SERLADRAFT_465545; carbamoyl-phosphate synthase / aspartate carbamoyltransferase: SERLADRAFT_362361.
L-Proline <=> (S)-1-Pyrroline-5-carboxylate. L-Proline + NAD+ <=> (S)-1-Pyrroline-5-carboxylate + NADH + H+ (R01248, EC 1.5.1.2). Catalysed by pyrroline-5-carboxylate reductase: SERLADRAFT_475261.
L-Proline <=> (S)-1-Pyrroline-5-carboxylate. L-Proline + NADP+ <=> (S)-1-Pyrroline-5-carboxylate + NADPH + H+ (R01251, EC 1.5.1.2). Catalysed by pyrroline-5-carboxylate reductase: SERLADRAFT_475261.
L-Proline <=> (S)-1-Pyrroline-5-carboxylate. L-Proline + Quinone <=> (S)-1-Pyrroline-5-carboxylate + Hydroquinone (R01253, EC 1.5.5.2). Catalysed by proline dehydrogenase: SERLADRAFT_352554.
ATP + Glycerol <=> ADP + sn-Glycerol 3-phosphate (R00847, EC 2.7.1.30). Catalysed by glycerol kinase: SERLADRAFT_416841.
ATP + Glycerone <=> ADP + Glycerone phosphate (R01011, EC 2.7.1.29). Catalysed by triose/dihydroxyacetone kinase / FAD-AMP lyase (cyclizing): SERLADRAFT_357185.
ADP <=> ATP. ATP + H2O <=> ADP + Orthophosphate (R00086, EC 3.6.1.5). Catalysed by Golgi apyrase: SERLADRAFT_417574.
Links 1-Acylglycerol and Glycerol. 1-Acylglycerol + H2O <=> Glycerol + Fatty acid (R01351, EC 3.1.1.23). Catalysed by acylglycerol lipase: SERLADRAFT_447627.
Links D-Glyceraldehyde and D-Glycerate. D-Glyceraldehyde + NAD+ + H2O <=> D-Glycerate + NADH + H+ (R01752, EC 1.2.1.3). Catalysed by aldehyde dehydrogenase (NAD+): SERLADRAFT_362195, SERLADRAFT_411430, SERLADRAFT_458233, SERLADRAFT_471246, SERLADRAFT_471507, SERLADRAFT_478478; aldehyde dehydrogenase family 7 member A1: SERLADRAFT_464165.
Links Glycerol and Glycerone. Glycerol + NADP+ <=> Glycerone + NADPH + H+ (R01039, EC 1.1.1.156). Catalysed by glycerol 2-dehydrogenase (NADP+): SERLADRAFT_352180, SERLADRAFT_457977, SERLADRAFT_458408, SERLADRAFT_458476, SERLADRAFT_465427.
Links Triacylglycerol and 1,2-Diacyl-sn-glycerol. Triacylglycerol + H2O <=> 1,2-Diacyl-sn-glycerol + Fatty acid (R02250, EC 3.1.1.3). Catalysed by triacylglycerol lipase: SERLADRAFT_404772, SERLADRAFT_412735, SERLADRAFT_470093; lipase ATG15: ATG15 (SERLADRAFT_351239), SERLADRAFT_369637, SERLADRAFT_469365.
1,2-Diacyl-sn-glycerol <=> Phosphatidate. Phosphatidate + H2O <=> 1,2-Diacyl-sn-glycerol + Orthophosphate (R02239, EC 3.1.3.4). Catalysed by phosphatidate phosphatase LPIN: SERLADRAFT_446852.
CDP-diacylglycerol <=> Phosphatidylserine. CDP-diacylglycerol + L-Serine <=> CMP + Phosphatidylserine (R01800, EC 2.7.8.8). Catalysed by CDP-diacylglycerol---serine O-phosphatidyltransferase: SERLADRAFT_363143.
Phosphatidylserine <=> Phosphatidylethanolamine. Phosphatidylserine <=> Phosphatidylethanolamine + CO2 (R02055, EC 4.1.1.65). Catalysed by phosphatidylserine decarboxylase: SERLADRAFT_361384, SERLADRAFT_362309, SERLADRAFT_409365, SERLADRAFT_418392, SERLADRAFT_441748, SERLADRAFT_445087, SERLADRAFT_476857.
Phosphatidylethanolamine <=> Phosphatidate. Phosphatidylethanolamine + H2O <=> Ethanolamine + Phosphatidate (R02051, EC 3.1.4.4). Catalysed by phospholipase D1/2: SERLADRAFT_362129, SERLADRAFT_416597.
Phosphatidate <=> CDP-diacylglycerol. CTP + Phosphatidate <=> Diphosphate + CDP-diacylglycerol (R01799, EC 2.7.7.41). Catalysed by phosphatidate cytidylyltransferase: SERLADRAFT_465220.
Phosphatidylcholine <=> Phosphatidate. Phosphatidylcholine + H2O <=> Phosphatidate + Choline (R01310, EC 3.1.4.4). Catalysed by phospholipase D1/2: SERLADRAFT_362129, SERLADRAFT_416597.
Phosphatidate <=> 1-Acyl-sn-glycerol 3-phosphate. Phosphatidate + CoA <=> 1-Acyl-sn-glycerol 3-phosphate + Acyl-CoA (R02241, EC 2.3.1.51). Catalysed by lysophosphatidate acyltransferase: SERLADRAFT_462327; lysophospholipid acyltransferase: SERLADRAFT_460099.
Links 1,2-Diacyl-sn-glycerol and Triacylglycerol. Phospholipid + 1,2-Diacyl-sn-glycerol <=> Lysophospholipid + Triacylglycerol (R05333, EC 2.3.1.158). Catalysed by phospholipid:diacylglycerol acyltransferase: SERLADRAFT_447691.
1,2-Diacyl-sn-glycerol <=> Phosphatidate. CTP + 1,2-Diacyl-sn-glycerol <=> CDP + Phosphatidate (R09944, EC 2.7.1.174). Catalysed by diacylglycerol kinase (CTP): SERLADRAFT_414556.
Phosphatidylethanolamine <=> Phosphatidyl-N-methylethanolamine. S-Adenosyl-L-methionine + Phosphatidylethanolamine <=> S-Adenosyl-L-homocysteine + Phosphatidyl-N-methylethanolamine (R02056, EC 2.1.1.17). Catalysed by phosphatidylethanolamine/phosphatidyl-N-methylethanolamine N-methyltransferase: SERLADRAFT_413421; phosphatidylethanolamine N-methyltransferase: SERLADRAFT_442275.
Phosphatidyl-N-methylethanolamine <=> Phosphatidyl-N-dimethylethanolamine. S-Adenosyl-L-methionine + Phosphatidyl-N-methylethanolamine <=> S-Adenosyl-L-homocysteine + Phosphatidyl-N-dimethylethanolamine (R03424, EC 2.1.1.71). Catalysed by phosphatidylethanolamine/phosphatidyl-N-methylethanolamine N-methyltransferase: SERLADRAFT_413421.
Phosphatidyl-N-dimethylethanolamine <=> Phosphatidylcholine. S-Adenosyl-L-methionine + Phosphatidyl-N-dimethylethanolamine <=> S-Adenosyl-L-homocysteine + Phosphatidylcholine (R01320, EC 2.1.1.71). Catalysed by phosphatidylethanolamine/phosphatidyl-N-methylethanolamine N-methyltransferase: SERLADRAFT_413421.
Phosphatidylethanolamine <=> 1,2-Diacyl-sn-glycerol. CDP-ethanolamine + 1,2-Diacyl-sn-glycerol <=> CMP + Phosphatidylethanolamine (R02057, EC 2.7.8.1). Catalysed by ethanolaminephosphotransferase: SERLADRAFT_480210.
Phosphatidylserine <=> Phosphatidylethanolamine. Phosphatidylethanolamine + L-Serine <=> Phosphatidylserine + Ethanolamine (R07376, EC 2.7.8.29). Catalysed by phosphatidylserine synthase 2: SERLADRAFT_479838.
ADP <=> ATP. ATP + NDP <=> ADP + Nucleoside triphosphate (R00331, EC 2.7.4.6). Catalysed by nucleoside-diphosphate kinase: SERLADRAFT_451569.
L-Ornithine <=> L-Glutamate 5-semialdehyde. L-Ornithine + 2-Oxoglutarate <=> L-Glutamate 5-semialdehyde + L-Glutamate (R00667, EC 2.6.1.13). Catalysed by ornithine--oxo-acid transaminase: SERLADRAFT_477432.
L-Glutamate 5-semialdehyde <=> L-Glutamyl 5-phosphate. L-Glutamate 5-semialdehyde + Orthophosphate + NADP+ <=> L-Glutamyl 5-phosphate + NADPH + H+ (R03313, EC 1.2.1.41). Catalysed by glutamate-5-semialdehyde dehydrogenase: SERLADRAFT_473045.
L-Ornithine <=> Putrescine. L-Ornithine <=> Putrescine + CO2 (R00670, EC 4.1.1.17). Catalysed by ornithine decarboxylase: SERLADRAFT_449628.
N-Methylputrescine <=> 1-Methylpyrrolinium. N-Methylputrescine + Oxygen + H+ <=> 1-Methylpyrrolinium + Hydrogen peroxide + Ammonia (R04027, EC 1.4.3.21). Catalysed by primary-amine oxidase: SERLADRAFT_367597, SERLADRAFT_418714.
S-Adenosylmethioninamine + Putrescine <=> Spermidine. S-Adenosylmethioninamine + Putrescine <=> 5'-Methylthioadenosine + Spermidine (R01920, EC 2.5.1.16). Catalysed by spermidine synthase / saccharopine dehydrogenase (NADP+, L-glutamate-forming): SERLADRAFT_362472.
sn-Glycerol 3-phosphate <=> Glycerone phosphate. sn-Glycerol 3-phosphate + FAD <=> Glycerone phosphate + FADH2 (R00848, EC 1.1.5.3). Catalysed by glycerol-3-phosphate dehydrogenase: SERLADRAFT_479523.
sn-Glycerol 3-phosphate <=> 1-Acyl-sn-glycerol 3-phosphate. sn-Glycerol 3-phosphate + Acyl-CoA <=> 1-Acyl-sn-glycerol 3-phosphate + CoA (R00851, EC 2.3.1.15). Catalysed by glycerol-3-phosphate O-acyltransferase / dihydroxyacetone phosphate acyltransferase: SERLADRAFT_442786, SERLADRAFT_443932, SERLADRAFT_466337, SERLADRAFT_466873.
4-Hydroxy-3-polyprenylbenzoate <=> 3,4-Dihydroxy-5-polyprenylbenzoate. 4-Hydroxy-3-polyprenylbenzoate + 2 Reduced [2Fe-2S] ferredoxin + Oxygen + 2 H+ <=> 3,4-Dihydroxy-5-polyprenylbenzoate + 2 Oxidized [2Fe-2S] ferredoxin + H2O (R08770, EC 1.14.15.45). Catalysed by 4-hydroxy-3-polyprenylbenzoate 5-hydroxylase / 2-methoxy-6-polyprenylphenol 4-hydroxylase: SERLADRAFT_452605.
